Lactobacillus rhamnosus strain 390_LRHA (Tjmoutinho/Lactobacillus): Peptidoglycan biosynthesis
Organism: Lacticaseibacillus rhamnosus
7 reactions and 5 genes.
The model file names no subsystems; reactions are grouped by the subsystem or pathway that their identifiers have in BiGG, VMH, KEGG or MetaCyc, so a group may be only a fragment of its pathway.

1. UDP-N-acetylmuramoyl-L-alanyl-D-glutamate:L-lysine gamma-ligase (ADP-forming), EC 6.3.2.7
   ATP + L-Lysine + UDP-N-acetylmuramoyl-L-alanyl-D-glutamate ⇌ ADP + Phosphate + H+ + UDP-N-acetylmuramoyl-L-alanyl-D-glutamyl-L-lysine  (cytosol)
   Genes: 47715__SBML_DOTjSBML_DOT__peg_._2072

2. Undecaprenyl-diphosphate phosphohydrolase, EC 3.6.1.27
   H2O + Bactoprenyl diphosphate → Phosphate + 2 H+ + Undecaprenylphosphate  (cytosol)
   Genes: 47715__SBML_DOTjSBML_DOT__peg_._1671

3. UDPMurAc(oyl-L-Ala-D-gamma-Glu-L-Lys-D-Ala-D-Ala):undecaprenyl-phosphate phospho-N-acetylmuramoyl-pentapeptide-transferase, EC 2.7.8.13
   Undecaprenylphosphate + UDPMurAc(oyl-L-Ala-D-gamma-Glu-L-Lys-D-Ala-D-Ala) ⇌ UMP + MurAc(oyl-L-Ala-D-gamma-Glu-L-Lys-D-Ala-D-Ala)-diphospho- undecaprenol  (cytosol)
   Genes: 47715__SBML_DOTjSBML_DOT__peg_._1459

4. UDP-N-acetylmuramoyl-L-alanyl-gamma-D-glutamyl-meso-2,6-diaminopimeloyl-D-alanyl-D-alanine:undecaprenyl-phosphate phospho-N-acetylmuramoyl-pentapeptide-transferase, EC 2.7.8.13
   Undecaprenylphosphate + UDP-N-acetylmuramoyl-L-alanyl-D-glutamyl-6-carboxy-L-lysyl-D-alanyl- D-alanine ⇌ UMP + Undecaprenyl-diphospho-N-acetylmuramoyl-L-alanyl-D-glutamyl-meso-2-6-diaminopimeloyl-D-alanyl-D-alanine  (cytosol)
   Genes: 47715__SBML_DOTjSBML_DOT__peg_._1459

5. UDP-N-acetyl-D-glucosamine:undecaprenyl-diphospho-N-acetylmuramoyl-L-alanyl-gamma-D-glutamyl-meso-2,6-diaminopimeloyl-D-alanyl-D-alanine 4-beta-N-acetylglucosaminlytransferase, EC 2.4.1.227
   UDP-N-acetylglucosamine + Undecaprenyl-diphospho-N-acetylmuramoyl-L-alanyl-D-glutamyl-meso-2-6-diaminopimeloyl-D-alanyl-D-alanine ⇌ UDP + Undecaprenyl-diphospho-N-acetylmuramoyl--N-acetylglucosamine-L-ala-D-glu-meso-2-6-diaminopimeloyl-D-ala-D-ala  (cytosol)
   Genes: 47715__SBML_DOTjSBML_DOT__peg_._1461

6. UDP-N-acetyl-D-glucosamine:N-acetyl-alpha-D-muramyl(oyl-L-Ala-gamma-D-Glu-L-Lys-D-Ala-D-Ala)-diphosphoundecaprenol 4-beta-N-acetylglucosaminlytransferase, EC 2.4.1.227
   UDP-N-acetylglucosamine + MurAc(oyl-L-Ala-D-gamma-Glu-L-Lys-D-Ala-D-Ala)-diphospho- undecaprenol ⇌ UDP + Undecaprenyl-diphospho-N-acetylmuramoyl-(N-acetylglucosamine)-L-alanyl-gamma-D-glutamyl-L-lysyl-D-alanyl-D-alanine  (cytosol)
   Genes: 47715__SBML_DOTjSBML_DOT__peg_._1461

7. Undecaprenyl-diphospho-N-acetylmuramoyl-(N-acetylglucosamine)-L-alanyl-gamma-D-glutamyl-L-lysyl-D-alanyl-D-alanine:ammonia ligase (ADP-forming), EC 6.3.5.-
   ATP + NH3 + Undecaprenyl-diphospho-N-acetylmuramoyl-(N-acetylglucosamine)-L-alanyl-gamma-D-glutamyl-L-lysyl-D-alanyl-D-alanine → ADP + Phosphate + H+ + Undecaprenyl-diphospho-N-acetylmuramoyl-(N-acetylglucosamine)-L-alanyl-D-isoglutaminyl-L-lysyl-D-alanyl-D-alanine  (cytosol)
   Genes: 47715__SBML_DOTjSBML_DOT__peg_._978

Genes: 47715__SBML_DOTjSBML_DOT__peg_._1461, 47715__SBML_DOTjSBML_DOT__peg_._1459, 47715__SBML_DOTjSBML_DOT__peg_._2072, 47715__SBML_DOTjSBML_DOT__peg_._978, 47715__SBML_DOTjSBML_DOT__peg_._1671